Pyrimidine metabolism in Eubacterium sp. CAG:156
Subsystem of 1262880.0 (lanl/friendlyNets), a genome-scale metabolic model of Eubacterium sp. CAG:156. It holds 44 reactions and 26 genes.
The model file names no subsystems; reactions are grouped by the subsystem or pathway that their identifiers have in BiGG, VMH, KEGG or MetaCyc, so a group may be only a fragment of its pathway.

reaction | equation | compartment | EC | gene rule | PMID
rxn00364_c0: ATP:CMP phosphotransferase | ATP + CMP + H+ <=> ADP + CDP | cytosol | 2.7.4.14, 2.7.4.25 | CDA29456.1 or CDA29003.1 | -
rxn00409_c0: ATP:CDP phosphotransferase | ATP + CDP => ADP + CTP | cytosol | 2.7.4.6 | - | -
rxn05235_c0: 2'-Deoxyuridine 5'-triphosphate:oxydized-thioredoxin 2'-oxidoreductase | trdrd + CTP => trdox + H2O + dCTP | cytosol | 1.17.4.2 | CDA29726.1 | -
rxn01705_c0: dCTP:cytidine 5'-phosphotransferase | dCTP + Cytidine <=> CMP + H+ + dCDP | cytosol | 2.7.1.48 | CDA28745.1 | -
rxn01219_c0: ATP:dCMP phosphotransferase | dCMP + ATP + H+ <=> dCDP + ADP | cytosol | 2.7.4.14, 2.7.4.25 | CDA29456.1 or CDA29003.1 | -
rxn01674_c0: dCTP:uridine 5'-phosphotransferase | Uridine + dCTP <=> H+ + UMP + dCDP | cytosol | 2.7.1.48 | CDA28745.1 | -
rxn01129_c0: dATP:uridine 5'-phosphotransferase | dATP + Uridine <=> dADP + H+ + UMP | cytosol | 2.7.1.48 | CDA28745.1 | -
rxn00708_c0: Uridine 5'-monophosphate phosphohydrolase | H2O + UMP => Phosphate + Uridine | cytosol | 3.1.3.5 | CDA28070.1 | -
rxn01516_c0: dTTP:uridine 5'-phosphotransferase | Uridine + TTP => H+ + UMP + dTDP | cytosol | 2.7.1.48 | CDA28745.1 | -
rxn01370_c0: dGTP:uridine 5'-phosphotransferase | dGTP + Uridine <=> H+ + UMP + dGDP | cytosol | 2.7.1.48 | CDA28745.1 | -
rxn00119_c0: ATP:UMP phosphotransferase | ATP + H+ + UMP <=> ADP + UDP | cytosol | 2.7.4.14, 2.7.4.22, 2.7.4.4 | CDA29093.1 | -
rxn01679_c0: dUTP:uridine 5'-phosphotransferase | Uridine + dUTP <=> H+ + UMP + dUDP | cytosol | 2.7.1.48 | CDA28745.1 | -
rxn01706_c0: dUTP:cytidine 5'-phosphotransferase | dUTP + Cytidine <=> dUDP + CMP + H+ | cytosol | 2.7.1.48 | CDA28745.1 | -
rxn01510_c0: dGTP:cytidine 5'-phosphotransferase | dGTP + Cytidine <=> CMP + H+ + dGDP | cytosol | 2.7.1.48 | CDA28745.1 | -
rxn01512_c0: ATP:dTDP phosphotransferase | ATP + dTDP => ADP + TTP | cytosol | 2.7.4.6 | - | -
rxn01515_c0: dTTP:cytidine 5'-phosphotransferase | TTP + Cytidine => CMP + H+ + dTDP | cytosol | 2.7.1.48 | CDA28745.1 | -
rxn00712_c0: UTP:uridine 5'-phosphotransferase | UTP + Uridine => UDP + H+ + UMP | cytosol | 2.7.1.48 | CDA28745.1 | -
rxn01366_c0: Uridine:phosphate alpha-D-ribosyltransferase | Phosphate + Uridine <=> Uracil + Ribose 1-phosphate | cytosol | 2.4.2.2, 2.4.2.3 | CDA28988.1 | -
rxn00711_c0: UMP:diphosphate phospho-alpha-D-ribosyltransferase | Uracil + PRPP => PPi + H+ + UMP | cytosol | 2.4.2.9 | CDA30114.1 | -
rxn01799_c0: deoxyuridine:orthophosphate 2-deoxy-D-ribosyltransferase | Phosphate + Deoxyuridine <=> Uracil + deoxyribose-1-phosphate | cytosol | 2.4.2.1, 2.4.2.23, 2.4.2.3 | CDA28742.1 | -
rxn01128_c0: dATP:cytidine 5'-phosphotransferase | dATP + Cytidine <=> CMP + H+ + dADP | cytosol | 2.7.1.48 | CDA28745.1 | -
rxn05289_c0: NADPH:oxidized-thioredoxin oxidoreductase | NADPH + H+ + trdox <=> NADP + trdrd | cytosol | 1.6.4.5, 1.8.1.9 | CDA28290.1 or CDA28956.1 | -
rxn05236_c0: 2'-Deoxyuridine 5'-triphosphate:oxydized-thioredoxin 2'-oxidoreductase | UTP + trdrd => H2O + dUTP + trdox | cytosol | 1.17.4.2 | CDA29726.1 | -
rxn01519_c0: dUTP nucleotidohydrolase | H2O + dUTP => PPi + 2 H+ + dUMP | cytosol | 3.6.1.19, 3.6.1.23 | CDA29724.1 | -
rxn01521_c0: 2'-Deoxyuridine 5'-monophosphate phosphohydrolase | H2O + dUMP => Phosphate + Deoxyuridine | cytosol | 3.1.3.5 | CDA28070.1 | -
rxn01518_c0: ATP:deoxyuridine 5'-phosphotransferase | ATP + Deoxyuridine => ADP + H+ + dUMP | cytosol | 2.7.1.21 | - | -
rxn01520_c0: 5,10-Methylenetetrahydrofolate:dUMP C-methyltransferase | 5-10-Methylenetetrahydrofolate + dUMP => dTMP + Dihydrofolate | cytosol | 2.1.1.45 | CDA28658.1 | -
rxn01145_c0: Thymidylate 5'-phosphohydrolase | dTMP + H2O => Thymidine + Phosphate | cytosol | 3.1.3.35, 3.1.3.5 | CDA28070.1 | -
rxn01513_c0: ATP:dTMP phosphotransferase | ATP + H+ + dTMP => ADP + dTDP | cytosol | 2.7.4.12, 2.7.4.13, 2.7.4.9 | - | -
rxn01218_c0: 2'-Deoxycytidine 5'-monophosphate phosphohydrolase | H2O + dCMP => Deoxycytidine + Phosphate | cytosol | 3.1.3.-, 3.1.3.5 | CDA28070.1 | -
rxn01800_c0: Deoxycytidine aminohydrolase | H2O + H+ + Deoxycytidine => Deoxyuridine + NH3 | cytosol | 3.5.4.14, 3.5.4.5 | CDA29049.1 | -
rxn01217_c0: dCMP aminohydrolase | H2O + H+ + dCMP => dUMP + NH3 | cytosol | 3.5.4.12 | CDA30115.1 | -
rxn01465_c0: (S)-Dihydroorotate amidohydrolase | S-Dihydroorotate + H2O <=> N-Carbamoyl-L-aspartate + H+ | cytosol | 3.5.2.3 | CDA28397.1 | -
rxn00363_c0: Cytidine-5'-monophosphate phosphohydrolase | H2O + CMP => Phosphate + Cytidine | cytosol | 3.1.3.5, 3.1.3.91 | CDA28070.1 | -
rxn01368_c0: Cytidine aminohydrolase | H2O + H+ + Cytidine => NH3 + Uridine | cytosol | 3.5.4.5 | CDA29049.1 | -
rxn00714_c0: P1,P4-bis(5'-uridyl)-tetraphosphate uridylohydrolase | UppppU + H2O => UTP + H+ + UMP | cytosol | 3.6.1.17 | CDA29385.1 | -
rxn00412_c0: UTP:L-glutamine amido-ligase (ADP-forming) | H2O + ATP + L-Glutamine + UTP => ADP + Phosphate + L-Glutamate + CTP + 2 H+ | cytosol | 6.3.4.2 | CDA29540.1 | -
rxn00410_c0: UTP:ammonia ligase(ADP-forming) | ATP + NH3 + UTP => ADP + Phosphate + CTP + 2 H+ | cytosol | 6.3.4.2 | CDA29540.1 | -
rxn00414_c0: hydrogen-carbonate:L-glutamine amido-ligase (ADP-forming, carbamate-phosphorylating) | H2O + 2 ATP + L-Glutamine + H2CO3 => 2 ADP + Phosphate + L-Glutamate + 2 H+ + Carbamoylphosphate | cytosol | 6.3.5.5 | CDA28653.1 and CDA28654.1 | -
rxn01018_c0: Carbamoyl-phosphate:L-aspartate carbamoyltransferase | L-Aspartate + Carbamoylphosphate => Phosphate + H+ + N-Carbamoyl-L-aspartate | cytosol | 2.1.3.2 | CDA28743.1 or CDA28744.1 | -
rxn01361_c0: (S)-dihydroorotate:NAD+ oxidoreductase | NAD + S-Dihydroorotate <=> NADH + H+ + Orotate | cytosol | 1.3.1.14, 1.3.3.2 | CDA28399.1 or CDA28400.1 | -
rxn01362_c0: Orotidine-5'-phosphate:diphosphate phospho-alpha-D-ribosyl-transferase | Orotate + PRPP => PPi + H+ + Orotidylic acid | cytosol | 2.4.2.10 | CDA28401.1 | -
rxn00710_c0: orotidine-5'-phosphate carboxy-lyase (UMP-forming) | Orotidylic acid + H+ => UMP + CO2 | cytosol | 4.1.1.23 | CDA28398.1 | -
rxn00117_c0: ATP:UDP phosphotransferase | ATP + UDP => ADP + UTP | cytosol | 2.7.4.6 | - | -

Genes: CDA29456.1, CDA29003.1, CDA28745.1, CDA28070.1, CDA29726.1, CDA28398.1, CDA30115.1, CDA28401.1, CDA28397.1, CDA30114.1, CDA29540.1, CDA28743.1, CDA28744.1, CDA29385.1, CDA28653.1, CDA28654.1, CDA28988.1, CDA28399.1, CDA28400.1, CDA29049.1, CDA29093.1, CDA28742.1, CDA29724.1, CDA28290.1, CDA28956.1, CDA28658.1